One subsystem of L_acidophilus_NCFM (cumbof/muODE), a genome-scale metabolic model of an organism or community that the file does not name: 9 reactions and 1 gene.

1. Octanoyl-[acyl-carrier protein]:malonyl-[acyl-carrier-protein] C-acyltransferase (decarboxylating), EC 2.3.1.85, 2.3.1.86
   H+ + Octanoyl-ACP + Malonyl-acyl-carrierprotein- => CO2 + 3-oxodecanoyl-acp + ACP  (cytosol)
   Genes: NC_006814_3_1827

2. acetyl-CoA:[acyl-carrier-protein] S-acetyltransferase, EC 2.3.1.85, 2.3.1.86
   Acetyl-CoA + ACP <=> CoA + Acetyl-ACP  (cytosol)
   Genes: NC_006814_3_1827

3. Acyl-[acyl-carrier-protein]:malonyl-[acyl-carrier-protein] C-acyltransferase (decarboxylating), EC 2.3.1.85, 2.3.1.86
   H+ + Malonyl-acyl-carrierprotein- + Acetyl-ACP => CO2 + Acetoacetyl-ACP + ACP  (cytosol)
   Genes: NC_006814_3_1827

4. Malonyl-CoA:[acyl-carrier-protein] S-malonyltransferase, EC 2.3.1.85, 2.3.1.86
   ACP + Malonyl-CoA => CoA + Malonyl-acyl-carrierprotein-  (cytosol)
   Genes: NC_006814_3_1827

5. Tetradecanoyl-[acyl-carrier protein]:malonyl-[acyl-carrier-protein] C-acyltransferase (decarboxylating), EC 2.3.1.85, 2.3.1.86
   H+ + Myristoyl-ACP + Malonyl-acyl-carrierprotein- => CO2 + 3-oxohexadecanoyl-acp + ACP  (cytosol)
   Genes: NC_006814_3_1827

6. dodecanoyl-[acyl-carrier-protein]:malonyl-[acyl-carrier-protein] C-acyltransferase (decarboxylating), EC 2.3.1.85, 2.3.1.86
   H+ + Dodecanoyl-ACP + Malonyl-acyl-carrierprotein- => CO2 + 3-oxotetradecanoyl-acp + ACP  (cytosol)
   Genes: NC_006814_3_1827

7. butyryl-[acyl-carrier protein]:malonyl-[acyl-carrier-protein] C-acyltransferase (decarboxylating), EC 2.3.1.85, 2.3.1.86
   H+ + Butyryl-ACP + Malonyl-acyl-carrierprotein- => CO2 + 3-Oxohexanoyl-[acp] + ACP  (cytosol)
   Genes: NC_006814_3_1827

8. Decanoyl-[acyl-carrier protein]:malonyl-[acyl-carrier-protein] C-acyltransferase (decarboxylating), EC 2.3.1.85, 2.3.1.86
   H+ + Decanoyl-ACP + Malonyl-acyl-carrierprotein- => CO2 + 3-oxododecanoyl-acp + ACP  (cytosol)
   Genes: NC_006814_3_1827

9. hexanoyl-[acyl-carrier protein]:malonyl-[acyl-carrier-protein] C-acyltransferase (decarboxylating), EC 2.3.1.85, 2.3.1.86
   H+ + Hexanoyl-ACP + Malonyl-acyl-carrierprotein- => CO2 + 3-oxooctanoyl-acp + ACP  (cytosol)
   Genes: NC_006814_3_1827

Subsystem: fatty acid biosynthesis initiation I